Pyruvate metabolism in Rickettsia bellii RML369-C
Subsystem of KBase model GCF_000012385.1, a genome-scale metabolic model of Rickettsia bellii RML369-C. It holds 3 reactions and 2 genes.
The model file names no subsystems; reactions are grouped by the subsystem or pathway that their identifiers have in BiGG, VMH, KEGG or MetaCyc, so a group may be only a fragment of its pathway.

1. (S)-Malate:NADP+ oxidoreductase(oxaloacetate-decarboxylating), EC 1.1.1.40
   NADP + L-Malate → NADPH + CO2 + Pyruvate  (cytosol)
   Genes: RBE_RS04505

2. ATP:pyruvate,phosphate phosphotransferase, EC 2.7.9.1
   ATP + Phosphate + Pyruvate ⇌ PPi + AMP + Phosphoenolpyruvate + 2 H+  (cytosol)
   Genes: RBE_RS06275

3. phosphate:oxaloacetate carboxy-lyase (adding phosphate;phosphoenolpyruvate-forming), EC 4.1.1.31
   H2O + CO2 + Phosphoenolpyruvate → Phosphate + Oxaloacetate + H+  (cytosol)

Genes: RBE_RS06275, RBE_RS04505